# Cardiolipin Biosynthesis CL(8:0/11:0/11:0/25:0) (SMP0304537)

Organism: Mus musculus
Category: Metabolite Pathway / Metabolic

## Summary
Cardiolipin (CL) is an important component of the inner mitochondrial membrane where it constitutes about 20% of the total lipid composition. It is essential for the optimal function of numerous enzymes that are involved in mitochondrial energy metabolism (Wikipedia). Cardiolipin biosynthesis occurs mainly in the mitochondria, but there also exists an alternative synthesis route for CDP-diacylglycerol that takes place in the endoplasmic reticulum. This second route may supplement this pathway. All membrane-localized enzymes are coloured dark green in the image. First, dihydroxyacetone phosphate (or glycerone phosphate) from glycolysis is used by the cytosolic enzyme glycerol-3-phosphate dehydrogenase [NAD(+)] to synthesize sn-glycerol 3-phosphate. Second, the mitochondrial outer membrane enzyme glycerol-3-phosphate acyltransferase esterifies an acyl-group to the sn-1 position of sn-glycerol 3-phosphate to form 1-acyl-sn-glycerol 3-phosphate (lysophosphatidic acid or LPA). Third, the enzyme 1-acyl-sn-glycerol-3-phosphate acyltransferase converts LPA into phosphatidic acid (PA or 1,2-diacyl-sn-glycerol 3-phosphate) by esterifying an acyl-group to the sn-2 position of the glycerol backbone. PA is then transferred to the inner mitochondrial membrane to continue cardiolipin synthesis. Fourth, magnesium-dependent phosphatidate cytidylyltransferase catalyzes the conversion of PA into CDP-diacylglycerol. Fifth, CDP-diacylglycerol--glycerol-3-phosphate 3-phosphatidyltransferase synthesizes phosphatidylglycerophosphate (PGP). Sixth, phosphatidylglycerophosphatase and protein-tyrosine phosphatase dephosphorylates PGP to form phosphatidylglycerol (PG). Last, cardiolipin synthase catalyzes the synthesis of cardiolipin by transferring a phosphatidyl group from a second CDP-diacylglycerol to PG. It requires a divalent metal cation cofactor.

## References
PMID 3027100, PMID 3755721, PMID 3015943, PMID 1721057, PMID 16682971, PMID 16141072